Penicillium flavigenum (RamanLab/Metabolic-Modelling-of-the-ISS-Microbiome): Amino sugar and nucleotide sugar metabolism
Organism: Penicillium flavigenum
10 reactions and 12 genes.
The model file names no subsystems; reactions are grouped by the subsystem or pathway that their identifiers have in BiGG, VMH, KEGG or MetaCyc, so a group may be only a fragment of its pathway.

1. chitobiose N-acetylglucosaminohydrolase (rxn00016_e0), EC 3.2.1.52
   Chitobiose + H2O → 2 N-Acetyl-D-glucosamine  (extracellular space)
   Genes: PENFLA_c015G07035

2. chitobiose N-acetylglucosaminohydrolase (rxn00016_c0), EC 3.2.1.52
   Chitobiose + H2O → 2 N-Acetyl-D-glucosamine  (cytosol)
   Genes: PENFLA_c038G01683

3. ATP:N-acetyl-D-glucosamine 6-phosphotransferase (rxn00892_c0), EC 2.7.1.59
   ATP + N-Acetyl-D-glucosamine → ADP + N-Acetyl-D-glucosamine 6-phosphate  (cytosol)
   Genes: PENFLA_c004G10819

4. Acetyl-CoA:D-glucosamine-6-phosphate N-acetyltransferase (rxn01483_c0), EC 2.3.1.4
   Acetyl-CoA + D-Glucosamine phosphate ⇌ CoA + N-Acetyl-D-glucosamine 6-phosphate  (cytosol)
   Genes: PENFLA_c008G07536

5. N-Acetyl-D-glucosamine-6-phosphate amidohydrolase (rxn01484_c0), EC 3.5.1.25
   H2O + N-Acetyl-D-glucosamine 6-phosphate → Acetate + D-Glucosamine phosphate  (cytosol)
   Genes: PENFLA_c038G10195

6. D-glucosamine-6-phosphate aminohydrolase (ketol isomerizing) (rxn00552_c0), EC 3.5.99.6
   D-Glucosamine phosphate + H2O → D-fructose-6-phosphate + NH3  (cytosol)
   Genes: PENFLA_c038G06363

7. N-Acetyl-D-glucosamine 1-phosphate 1,6-phosphomutase (rxn01505_c0), EC 5.4.2.3
   N-Acetyl-D-glucosamine1-phosphate ⇌ N-Acetyl-D-glucosamine 6-phosphate  (cytosol)
   Genes: PENFLA_c009G00288

8. N-Acetyl-D-glucosamine amidohydrolase (rxn00891_c0), EC 3.5.1.33
   H2O + N-Acetyl-D-glucosamine → Acetate + GLUM  (cytosol)
   Genes: PENFLA_c017G01216

9. ATP:D-glucosamine 6-phosphotransferase (rxn01439_c0), EC 2.7.1.8, 2.7.1.1
   ATP + GLUM → ADP + D-Glucosamine phosphate  (cytosol)
   Genes: PENFLA_c045G05432 and PENFLA_c001G00810 and PENFLA_c019G06257

10. UTP:N-acetyl-alpha-D-glucosamine-1-phosphate uridylyltransferase (rxn00293_c0), EC 2.7.7.23
   N-Acetyl-D-glucosamine1-phosphate + UTP ⇌ PPi + UDP-N-acetylglucosamine  (cytosol)
   Genes: PENFLA_c006G04236